Andres (Talon-Jost/SynCom): melatonin degradation I
Organism: an organism or community that the file does not name
21 reactions and 1 gene.

reaction | equation | compartment | EC | gene rule | PMID
UDPglucuronate beta-D-glucuronosyltransferase(acceptor-unspecific) | UDPglucuronate + Estrone <=> UDP + Estrone glucuronide | cytosol | 2.4.1.17 | - | -
UDPglucuronate beta-D-glucuronosyltransferase(acceptor-unspecific) | 2 H+ + 2 UDPglucuronate + Bilirubin => 2 UDP + Bilirubin-bisglucuronoside | cytosol | 2.4.1.17 | - | -
UDPglucuronate beta-D-glucuronosyltransferase(acceptor-unspecific) | UDPglucuronate + Androsterone <=> UDP + Androsterone glucuronide | cytosol | 2.4.1.17 | - | -
17beta-hydroxysteroid UDP-glucuronosyltransferase | UDPglucuronate + Testosterone <=> UDP + Testosterone glucuronide | cytosol | 2.4.1.17 | - | -
rxn02078 | H+ + UDPglucuronate + Tretin M => UDP + Retinoyl glucuronide | cytosol | 2.4.1.17 | - | -
UDPglucuronate beta-D-glucuronosyltransferase(acceptor-unspecific) | UDPglucuronate + Estradiol <=> UDP + Estradiol-17beta 3-glucuronide | cytosol | 2.4.1.17 | - | -
UDPglucuronate beta-D-glucuronosyltransferase(acceptor-unspecific) | UDPglucuronate + Etiocholan-3alpha-ol-17-one <=> UDP + Etiocholan-3alpha-ol-17-one 3-glucuronide | cytosol | 2.4.1.17 | - | -
UDPglucuronate beta-D-glucuronosyltransferase(acceptor-unspecific) | UDPglucuronate + 2-Methoxyestrone <=> UDP + 2-Methoxyestrone 3-glucuronide | cytosol | 2.4.1.17 | - | -
UDPglucuronate beta-D-glucuronosyltransferase(acceptor-unspecific) | UDPglucuronate + 2-Methoxyestradiol-17beta <=> UDP + 2-Methoxy-estradiol-17beta 3-glucuronide | cytosol | 2.4.1.17 | - | -
UDPglucuronate beta-D-glucuronosyltransferase(acceptor-unspecific) | UDPglucuronate + Estriol <=> UDP + 16-Glucuronide-estriol | cytosol | 2.4.1.17 | - | -
UDP-glucuronate beta-D-glucuronosyltransferase | UDPglucuronate + Trichloroethanol <=> UDP + Urochloralic acid | cytosol | 2.4.1.17 | - | -
3'-Phosphoadenylylsulfate:phenol sulfotransferase | 3-phosphoadenylylsulfate + Phenol => H+ + Adenosine 3-5-bisphosphate + Arylsulfate | cytosol | 2.8.2.1 | gnl_DSMZ_unitig_0_quiver_consensus_282559_283911 | -
rxn11787 | UDPglucuronate + SN-38 <=> UDP + SN-38G | cytosol | 2.4.1.17 | - | -
rxn11789 | UDPglucuronate + Codeine <=> UDP + Codeine-6-glucuronide | cytosol | 2.4.1.17 | - | -
rxn11790 | UDPglucuronate + Morphine <=> UDP + Morphine-3-glucuronide | cytosol | 2.4.1.17 | - | -
rxn11791 | UDPglucuronate + Morphine <=> UDP + Morphine-6-glucuronide | cytosol | 2.4.1.17 | - | -
UDPglucuronate beta-D-glucuronosyltransferase (acceptor-unspecific) | UDPglucuronate + ROH <=> UDP + Glucuronide | cytosol | 2.4.1.17 | - | -
UDP-glucuronate glucuronohydrolase | H2O + UDPglucuronate => UDP + Glucuronate | cytosol | 2.4.1.17 | - | -
UDP-glucuronate glucuronohydrolase | H2O + UDPglucuronate => UDP + beta-D-Glucuronic acid | cytosol | 2.4.1.17 | - | -
R09426 | UDPglucuronate + 4-(Methylnitrosamino)-1-(3-pyridyl)-1-butanol <=> UDP + 4-(Methylnitrosamino)-1-(3-pyridyl)-1-butanol glucuronide | cytosol | 2.4.1.17 | - | -
R09427 | H+ + UDPglucuronate + 4-(Methylnitrosamino)-1-(3-pyridyl)-1-butanol <=> UDP + NNAL-N-glucuronide | cytosol | 2.4.1.17 | - | -